Complex Alcohol Metabolism in Saccharomyces cerevisiae S288C
Subsystem of cerevisiaeMod2accoa (notblank/Sacaromises-B-and-C), a genome-scale metabolic model of Saccharomyces cerevisiae S288C. It holds 26 reactions and 18 genes.
The model file names no subsystems; reactions are grouped by the subsystem or pathway that their identifiers have in BiGG, VMH, KEGG or MetaCyc, so a group may be only a fragment of its pathway.

reaction | equation | compartment | EC | gene rule | PMID
3IPM3MT: 3 Isopropylmalate 3 methyltransferase | 3-Carboxy-2-hydroxy-4-methylpentanoate + S-Adenosyl-L-methionine => 3 isopropylmalate methyl ester + S-Adenosyl-L-homocysteine | cytosol | - | TMT1 | -
3MOBDC: 3 Methyl 2 oxobutanoate decarboxylase | 3-Methyl-2-oxobutanoate + H+ => 2 methylpropanal + CO2 | cytosol | 4.1.1.72 | PDC5 or PDC1 or (PDC6 and PDC6) | -
ALCD23xi: Aldehyde dehydrogenase  isobutyl alcohol  NAD | 2 methylpropanal + H+ + NADH => Isobutyl alcohol + NAD+ | cytosol | 1.1.1.1 | ADH4 or ADH5 or SFA1 or ADH1 or ADH2 | -
OHACT4: Alcohol Acetyltransferase  isobutyl alcohol | Acetyl-CoA + Isobutyl alcohol => CoA + Isobutyl acetate | cytosol | - | ATF1 or ATF2 | -
ACHLE2: Isobutyl acetate hydrolyzing esterase | H2O + Isobutyl acetate => Acetate + H+ + Isobutyl alcohol | cytosol | 3.1 | IAH1 | -
ALCD23yi: Aldehyde dehydrogenase  isobutyl alcohol  NADP | 2 methylpropanal + H+ + NADPH => Isobutyl alcohol + NADP+ | cytosol | 1.1.1, 1.1.1.1, 1.1.1.21 | CSG2 or ADH6 | -
3MOPDC: 3 Methyl 2 oxopentanoate decarboxylase | (S)-3-Methyl-2-oxopentanoate + H+ => 2 methylbutyraldehyde + CO2 | cytosol | 4.1.1.72 | PDC1 or THI3 or PDC5 or PDC6 or ARO10 | -
ALCD22xi: Aldehyde dehydrogenase  2 methylbutanol  NAD | 2 methylbutyraldehyde + H+ + NADH => 2 methyl 1 butanol + NAD+ | cytosol | 1.1.1.1, 1.1.1.2 | ADH5 or ADH2 or SFA1 or ADH4 or ADH1 | -
OHACT3: Alcohol Acetyltransferase  2 methylbutanol | 2 methyl 1 butanol + Acetyl-CoA => 2 methylbutyl acetate + CoA | cytosol | - | ATF1 or ATF2 | -
ALCD22yi: Aldehyde dehydrogenase  2 methylbutanol  NADP | 2 methylbutyraldehyde + H+ + NADPH => 2 methyl 1 butanol + NADP+ | cytosol | 1.1.1.2, 1.1.1.21 | YPR1 or ADH6 or CSG2 | -
4MOPDC: 4 Methyl 2 oxopentanoate decarboxylase | 4-Methyl-2-oxopentanoate + H+ => 3 Methylbutanal + CO2 | cytosol | 4.1.1.1 | THI3 or ARO10 | -
ALCD24xi: Aldehyde dehydrogenase  isoamyl alcohol  NAD | 3 Methylbutanal + H+ + NADH => Isoamyl alcohol + NAD+ | cytosol | 1.1.1.1, 1.1.1.265 | SFA1 or ADH4 or ADH2 or ADH1 or ADH5 | -
OHACT2: Alcohol Acetyltransferase  isoamyl alcohol | Acetyl-CoA + Isoamyl alcohol => CoA + Isoamyl acetate | cytosol | 2.3.1.84 | ATF1 or ATF2 | -
ACHLE1: Isoamyl acetate hydrolyzing esterase | H2O + Isoamyl acetate => Acetate + H+ + Isoamyl alcohol | cytosol | 3.1 | IAH1 | -
ALCD24yi: Aldehyde dehydrogenase  isoamyl alcohol  NADP | 3 Methylbutanal + H+ + NADPH => Isoamyl alcohol + NADP+ | cytosol | 1.1.1.265 | ADH6 or CSG2 | -
ALCD22xim: Aldehyde dehydrogenase  2 methylbutanol  NAD   mitochondrial | 2 methylbutyraldehyde + H+ + NADH => 2 methyl 1 butanol + NAD+ | mitochondria | 1.1.1.1, 1.1.1.2 | ADH3 | -
ALCD23xim: Aldehyde dehydrogenase  isobutyl alcohol  NAD   mitochondrial | 2 methylpropanal + H+ + NADH => Isobutyl alcohol + NAD+ | mitochondria | 1.1.1.1 | ADH3 | -
ALCD24xim: Aldehyde dehydrogenase  isoamyl alcohol  NAD   mitochondrial | 3 Methylbutanal + H+ + NADH => Isoamyl alcohol + NAD+ | mitochondria | 1.1.1.1, 1.1.1.265 | ADH3 | -
ALCD25xi: Aldehyde dehydrogenase  2 phenylethanol  NAD | H+ + NADH + Phenylacetaldehyde => 2 phenylethanol + NAD+ | cytosol | 1.1.1.1, 1.1.1.90 | ADH4 or ADH2 or SFA1 or ADH1 or ADH5 | -
OHACT5: Alcohol Acetyltransferase  Phenylethanol alcohol | 2 phenylethanol + Acetyl-CoA => CoA + Phenethyl acetate | cytosol | 2.3.1.224 | ATF1 or ATF2 | -
ALCD25xim: Aldehyde dehydrogenase  2 phenylethanol  NAD   mitochondrial | H+ + NADH + Phenylacetaldehyde => 2 phenylethanol + NAD+ | mitochondria | 1.1.1.1, 1.1.1.90 | ADH3 | -
ALCD25yi: Aldehyde dehydrogenase  2 phenylethanol  NADP | H+ + NADPH + Phenylacetaldehyde => 2 phenylethanol + NADP+ | cytosol | 1.1.1, 1.1.1.21 | ADH6 or CSG2 | -
ALCD26xi: Aldehyde dehydrogenase  tryptophol  NAD | H+ + Indole 3 acetaldehyde + NADH => Indole 3 ethanol + NAD+ | cytosol | 1.1.1.190 | ADH4 or SFA1 or ADH2 or ADH5 or ADH1 | -
ALCD26xim: Aldehyde dehydrogenase  tryptophol  NAD   mitochondrial | H+ + Indole 3 acetaldehyde + NADH => Indole 3 ethanol + NAD+ | mitochondria | 1.1.1.190 | ADH3 | -
ACHLE3: Ethyl acetate hydrolyzing esterase | Acetic ester + H2O => Acetate + Ethanol + H+ | cytosol | - | IAH1 | -
OHACT1: Alcohol Acetyltransferase  ethanol | Acetyl-CoA + Ethanol => Acetic ester + CoA | cytosol | - | ATF1 or ATF2 | -